One subsystem of AGORA2 Helicobacter pylori F57, a genome-scale metabolic model of Helicobacter pylori F57, version 2.01: 11 reactions and 10 genes.
Reactions are grouped by the subsystem they have in other AGORA2 strains.

- apoprotein + CoA -> acyl carrier protein + H+ + adenosine 3,5-bismonophosphate(4-) in the cytoplasm. acyl-carrier protein synthase (EC 2.7.8.7), encoded by HPF57_RS04180. MetaNetX MNXR81542.
- 3-methyl-2-oxobutanoate + H2O + 5,10-Methylenetetrahydrofolate -> 2-Dehydropantoate + 5,6,7,8-Tetrahydrofolate in the cytoplasm. 3-methyl-2-oxobutanoate hydroxymethyltransferase (EC 2.1.2.11), encoded by 866346.4.469.peg. MetaNetX MNXR3626.
- 2-Dehydropantoate + H+ + NADPH <-> NADP+ + (R)-Pantoate in the cytoplasm. 2 dehydropantoate 2 reductase (EC 1.1.1.169), encoded by HPF57_RS01915 or WP_001207819.1. MetaNetX MNXR1788.
- beta-alanine + ATP + (R)-Pantoate -> AMP + H+ + (R)-Pantothenate + Diphosphate in the cytoplasm. pantothenate synthase (EC 6.3.2.1), encoded by 866346.4.6.peg. MetaNetX MNXR4088.
- ATP + (R)-Pantothenate -> D-4-Phosphopantothenate + ADP + H+ in the cytoplasm. Pantothenate Kinase (EC 2.7.1.33), encoded by 866346.4.942_9.peg. Rhea 16376; KEGG R03018; MetaNetX MNXR103050.
- D-4-Phosphopantothenate + ATP + L-cysteine -> N-((R)-4-Phosphopantothenoyl)-L-cysteine + AMP + H+ + Diphosphate in the cytoplasm. Phosphopantothenate-Cysteine Ligase (EC 6.3.2.-, 6.3.2.5), encoded by HPF57_RS04350. Rhea 25159; KEGG R04230; MetaNetX MNXR103120.
- N-((R)-4-Phosphopantothenoyl)-L-cysteine + H+ -> CO2 + Pantetheine 4-phosphate in the cytoplasm. Phosphopantothenoylcysteine Decarboxylase (EC 4.1.1.36), encoded by 866346.4.924.peg. Rhea 16796; KEGG R03269; MetaNetX MNXR103098.
- ATP + H+ + Pantetheine 4-phosphate -> Dephospho-CoA + Diphosphate in the cytoplasm. Phosphopantetheine Adenylyltransferase (Ec 2.7.7.3), encoded by 866346.4.1495_15.peg. MetaNetX MNXR4514.
- ATP + Dephospho-CoA -> ADP + CoA + H+ in the cytoplasm. Dephospho Coenzyme A Kinase (EC 2.7.1.24), encoded by 866346.4.915_12.peg. Rhea 18248; KEGG R00130; MetaNetX MNXR97762.
- ATP + pantetheine <-> ADP + H+ + Pantetheine 4-phosphate in the cytoplasm. ATP:Pantothenate 4-Phosphotransferase (EC 2.7.1.33), encoded by 866346.4.942_9.peg. MetaNetX MNXR5843.
- D-4-Phosphopantothenate + CTP + L-cysteine -> N-((R)-4-Phosphopantothenoyl)-L-cysteine + CMP + H+ + Diphosphate in the cytoplasm. (R)-4-Phosphopantothenate:L-Cysteine Ligase Ec:6.3.2.5, encoded by 866346.4.924.peg. MetaNetX MNXR4400.

Subsystem: CoA synthesis